Biosynthesis of unsaturated fatty acids - Burkholderia humptydooensis MSMB43
KEGG pathway bud01040
Organism: Burkholderia humptydooensis MSMB43 (Prokaryotes > Bacteria > Betaproteobacteria > Burkholderia)
Genes are placed on KEGG's reference pathway by orthology. The organism may not use every step.
Class: Metabolism > Lipid metabolism

Reactions
  Palmitoyl-CoA => Hexadecanoic acid. Palmitoyl-CoA + H2O <=> CoA + Hexadecanoic acid (R01274, EC 3.1.2.2, 3.1.2.-). Catalysed by acyl-CoA thioesterase I: AQ610_07925, AQ610_28990; acyl-CoA thioesterase: AQ610_15700.
  Stearoyl-CoA => Oleoyl-CoA. Stearoyl-CoA + 2 Ferrocytochrome b5 + Oxygen + 2 H+ <=> Oleoyl-CoA + 2 Ferricytochrome b5 + 2 H2O (R02222, EC 1.14.19.1). Catalysed by stearoyl-CoA desaturase (Delta-9 desaturase): AQ610_14530, AQ610_30755, AQ610_30770.
  Palmitoyl-CoA => Palmitoleoyl-CoA. Palmitoyl-CoA + 2 Ferrocytochrome b5 + Oxygen + 2 H+ <=> Palmitoleoyl-CoA + 2 Ferricytochrome b5 + 2 H2O (R12173, EC 1.14.19.1). Catalysed by stearoyl-CoA desaturase (Delta-9 desaturase): AQ610_14530, AQ610_30755, AQ610_30770.
